Nitrogen cycle - Bacillus haikouensis
KEGG pathway bhai01310
Organism: Bacillus haikouensis (Prokaryotes > Bacteria > Bacilli > Bacillus)
Projected from a reference pathway through KEGG orthologs, so not all of it need apply to this organism.
Class: Pathway map

Reactions:
* Nitrate => Nitrite. Nitrite + Acceptor + H2O <=> Nitrate + Reduced acceptor (R00798, EC 1.7.99.-). Catalysed by assimilatory nitrate reductase catalytic subunit: fdhF (KJK41_05675).
